AGORA2 Enterococcus faecalis ATCC 27959: Nucleotide salvage pathway
Organism: Enterococcus faecalis ATCC 27959
4 reactions and 8 genes.

reaction | equation | compartment | EC | gene rule | PMID
ADPT: Adenine Phosphoribosyltransferase | Adenine + 5-Phospho-alpha-D-ribose 1-diphosphate => AMP + Diphosphate | cytosol | 2.4.2.7, 2.4.2.8 | UOA_RS09695 or WP_002357441.1 | -
GUAPRT: Guanine Phosphoribosyltransferase | Guanine + 5-Phospho-alpha-D-ribose 1-diphosphate => GMP + Diphosphate | cytosol | 2.4.2.22, 2.4.2.7, 2.4.2.8 | UOA_RS17525 or WP_002356260.1 | -
HXPRT: Hypoxanthine Phosphoribosyltransferase (Hypoxanthine) | Hypoxanthine + 5-Phospho-alpha-D-ribose 1-diphosphate => IMP + Diphosphate | cytosol | 2.4.2.8 | UOA_RS17525 or WP_002356260.1 | -
UPPRT: uracil phosphoribosyltransferase | 5-Phospho-alpha-D-ribose 1-diphosphate + uracil => Diphosphate + UMP | cytosol | 2.4.2.9 | UOA_RS09855 and (WP_002358353.1 or WP_002356624.1 or UOA_RS09855 or UOA_RS12595) | -

Genes: UOA_RS09695, WP_002357441.1, UOA_RS17525, WP_002356260.1, UOA_RS09855, WP_002358353.1, WP_002356624.1, UOA_RS12595